# Biosynthesis of secondary metabolites - Aggregatibacter actinomycetemcomitans HK1651 (part 2 of 2)
KEGG pathway aah01110
Organism: Aggregatibacter actinomycetemcomitans HK1651 (Prokaryotes > Bacteria > other Gammaproteobacteria > Aggregatibacter)
Derived from the reference map by orthology, which does not show that the pathway is active here.

Further reactions
  Anthraniloyl-CoA <=> 2-Methylquinolin-4-ol. Anthraniloyl-CoA + 2 Malonyl-CoA <=> 2-Methylquinolin-4-ol + 3 CO2 + 3 CoA (R12049, EC 2.3.1.-). Catalysed by acyl carrier protein: CF65_00268, CF65_01194, CF65_01195.
  Indoleglycerol phosphate <=> Indole. Indoleglycerol phosphate <=> Indole + D-Glyceraldehyde 3-phosphate (R02340, EC 4.2.1.20). Catalysed by tryptophan synthase alpha chain: CF65_02208; tryptophan synthase beta chain: CF65_02206.
  L-Methionine <=> S-Adenosyl-L-methionine. Orthophosphate + Diphosphate + S-Adenosyl-L-methionine <=> ATP + L-Methionine + H2O (R00177, EC 2.5.1.6). Catalysed by S-adenosylmethionine synthetase: CF65_00089.
  (S)-Malate <=> Oxaloacetate. (S)-Malate + NAD+ <=> Oxaloacetate + NADH + H+ (R00342, EC 1.1.1.37). Catalysed by malate dehydrogenase: CF65_01801.
  L-Arogenate <=> L-Phenylalanine. L-Arogenate <=> L-Phenylalanine + H2O + CO2 (R00691, EC 4.2.1.51). Catalysed by chorismate mutase / prephenate dehydratase: CF65_00825.
  L-Glutamate + L-Cysteine => gamma-L-Glutamyl-L-cysteine. ATP + L-Glutamate + L-Cysteine <=> ADP + Orthophosphate + gamma-L-Glutamyl-L-cysteine (R00894, EC 6.3.2.2). Catalysed by glutamate---cysteine ligase: CF65_00115.
  trans,trans-Farnesyl diphosphate <=> di-trans,poly-cis-Undecaprenyl diphosphate. trans,trans-Farnesyl diphosphate + 8 Isopentenyl diphosphate <=> di-trans,poly-cis-Undecaprenyl diphosphate + 8 Diphosphate (R06447, EC 2.5.1.31). Catalysed by undecaprenyl diphosphate synthase: CF65_00603.
  trans,trans-Farnesyl diphosphate <=> all-trans-Octaprenyl diphosphate. trans,trans-Farnesyl diphosphate + 5 Isopentenyl diphosphate <=> all-trans-Octaprenyl diphosphate + 5 Diphosphate (R09248, EC 2.5.1.90). Catalysed by octaprenyl-diphosphate synthase: CF65_02879.
  Acyl-carrier protein + Malonyl-CoA <=> Malonyl-[acyl-carrier protein]. Malonyl-CoA + Acyl-carrier protein <=> CoA + Malonyl-[acyl-carrier protein] (R01626, EC 2.3.1.39). Catalysed by [acyl-carrier-protein] S-malonyltransferase: CF65_00270.
  Acetyl-CoA <=> Malonyl-CoA. ATP + Acetyl-CoA + HCO3- <=> ADP + Orthophosphate + Malonyl-CoA (R00742, EC 6.4.1.2). Catalysed by acetyl-CoA carboxylase, biotin carboxylase subunit: CF65_00182; acetyl-CoA carboxylase carboxyl transferase subunit alpha: CF65_01893; acetyl-CoA carboxylase carboxyl transferase subunit beta: CF65_02053; acetyl-CoA carboxylase biotin carboxyl carrier protein: CF65_00183.
  Malonyl-CoA <=> Dodecanoyl-[acyl-carrier protein]. Malonyl-CoA + Acetyl-CoA <=> Dodecanoyl-[acyl-carrier protein] (R11671). Catalysed by 3-oxoacyl-[acyl-carrier protein] reductase: CF65_00269, CF65_01179; enoyl-[acyl-carrier protein] reductase I: CF65_01738; [acyl-carrier-protein] S-malonyltransferase: CF65_00270.
  L-Aspartate <=> Oxaloacetate. L-Aspartate + 2-Oxoglutarate <=> Oxaloacetate + L-Glutamate (R00355, EC 2.6.1.1). Catalysed by aspartate aminotransferase: CF65_02136.
  Oxaloacetate <=> Phosphoenolpyruvate. ATP + Oxaloacetate <=> ADP + Phosphoenolpyruvate + CO2 (R00341, EC 4.1.1.49). Catalysed by phosphoenolpyruvate carboxykinase (ATP): CF65_00964.
  Pyruvate <=> Phosphoenolpyruvate. ATP + Pyruvate <=> ADP + Phosphoenolpyruvate (R00200, EC 2.7.1.40). Catalysed by pyruvate kinase: CF65_02214.
  Pyruvate <=> Acetyl-CoA. Pyruvate + CoA + NAD+ <=> Acetyl-CoA + CO2 + NADH + H+ (R00209, EC 1.2.1.104). Catalysed by pyruvate dehydrogenase E1 component: CF65_01985; dihydrolipoyl dehydrogenase: CF65_01988; pyruvate dehydrogenase E2 component (dihydrolipoyllysine-residue acetyltransferase): CF65_01986.
  L-Tyrosine <=> 3-(4-Hydroxyphenyl)pyruvate. L-Tyrosine + 2-Oxoglutarate <=> 3-(4-Hydroxyphenyl)pyruvate + L-Glutamate (R00734, EC 2.6.1.1, 2.6.1.9). Catalysed by aspartate aminotransferase: CF65_02136; histidinol-phosphate aminotransferase: CF65_02757, CF65_02776.
  Dimethylallyl diphosphate <=> tRNA containing 6-isopentenyladenosine. Dimethylallyl diphosphate + tRNA adenine <=> Diphosphate + tRNA containing 6-isopentenyladenosine (R01122, EC 2.5.1.75). Catalysed by tRNA dimethylallyltransferase: CF65_01585.
  Dimethylallyl diphosphate <=> 1-Hydroxy-2-methyl-2-butenyl 4-diphosphate. Dimethylallyl diphosphate + 2 Oxidized ferredoxin + H2O <=> 1-Hydroxy-2-methyl-2-butenyl 4-diphosphate + 2 Reduced ferredoxin + 2 H+ (R08210, EC 1.17.7.4). Catalysed by 4-hydroxy-3-methylbut-2-en-1-yl diphosphate reductase: CF65_02954.
  Menaquinone <=> Menaquinol. Menaquinone + H+ + NADH <=> Menaquinol + NAD+ (R02964, EC 1.6.5.2). Catalysed by NAD(P)H dehydrogenase (quinone): CF65_02589; NAD(P)H dehydrogenase (quinone): CF65_01495.
  Phylloquinol <=> Phylloquinone. Phylloquinone + NADH + H+ <=> Phylloquinol + NAD+ (R03816, EC 1.6.5.2). Catalysed by NAD(P)H dehydrogenase (quinone): CF65_02589; NAD(P)H dehydrogenase (quinone): CF65_01495.
  L-Valine <=> 3-Methyl-2-oxobutanoic acid. L-Valine + Pyruvate <=> 3-Methyl-2-oxobutanoic acid + L-Alanine (R01215, EC 2.6.1.66). Catalysed by alanine-synthesizing transaminase: CF65_00084.
  2-Oxoglutarate <=> Succinyl-CoA. 2-Oxoglutarate + CoA + NAD+ <=> Succinyl-CoA + CO2 + NADH + H+ (R08549, EC 1.2.1.105). Catalysed by 2-oxoglutarate dehydrogenase E1 component: CF65_02706; dihydrolipoyl dehydrogenase: CF65_01988; 2-oxoglutarate dehydrogenase E2 component (dihydrolipoamide succinyltransferase): CF65_02704.
  Uroporphyrinogen I <=> Coproporphyrinogen I. Uroporphyrinogen I <=> Coproporphyrinogen I + 4 CO2 (R04972, EC 4.1.1.37). Catalysed by uroporphyrinogen decarboxylase: CF65_00970.
  3-Phospho-D-glycerate <=> 3-Phospho-D-glyceroyl phosphate. ATP + 3-Phospho-D-glycerate <=> ADP + 3-Phospho-D-glyceroyl phosphate (R01512, EC 2.7.2.3). Catalysed by phosphoglycerate kinase: CF65_01437.
  3-Phospho-D-glycerate <=> 3-Phosphonooxypyruvate. 3-Phospho-D-glycerate + NAD+ <=> 3-Phosphonooxypyruvate + NADH + H+ (R01513, EC 1.1.1.95). Catalysed by D-3-phosphoglycerate dehydrogenase / 2-oxoglutarate reductase: CF65_02375.
  L-Serine <=> Pyruvate. L-Serine <=> Pyruvate + Ammonia (R00220, EC 4.3.1.17). Catalysed by L-serine dehydratase: CF65_00093.
  L-Serine <=> O-Phospho-L-serine. O-Phospho-L-serine + H2O <=> L-Serine + Orthophosphate (R00582, EC 3.1.3.3). Catalysed by phosphoserine phosphatase: CF65_02939.
  O-Phospho-L-serine <=> 3-Phosphonooxypyruvate. O-Phospho-L-serine + 2-Oxoglutarate <=> 3-Phosphonooxypyruvate + L-Glutamate (R04173, EC 2.6.1.52). Catalysed by phosphoserine aminotransferase: CF65_02756.
  L-Cystathionine <=> L-Homocysteine. L-Cystathionine + H2O <=> L-Homocysteine + Ammonia + Pyruvate (R01286, EC 4.4.1.13). Catalysed by cysteine-S-conjugate beta-lyase: CF65_00662; cysteine-S-conjugate beta-lyase: CF65_01458.
  2-Oxo-5-methylthiopentanoic acid <=> Homomethionine. 2-Oxo-5-methylthiopentanoic acid + L-Amino acid <=> Homomethionine + 2-Oxo acid (R08622, EC 2.6.1.-). Catalysed by branched-chain amino acid aminotransferase: CF65_01796.
  L-Homocysteine <=> L-Methionine. 5-Methyltetrahydropteroyltri-L-glutamate + L-Homocysteine <=> Tetrahydropteroyltri-L-glutamate + L-Methionine (R04405, EC 2.1.1.14). Catalysed by 5-methyltetrahydropteroyltriglutamate--homocysteine methyltransferase: CF65_02540.
  D-Glycerate <=> 2-Phospho-D-glycerate. D-Glycerate + ATP <=> 2-Phospho-D-glycerate + ADP (R08572, EC 2.7.1.165). Catalysed by glycerate 2-kinase: CF65_00142.
  2-Phospho-D-glycerate <=> Phosphoenolpyruvate. 2-Phospho-D-glycerate <=> Phosphoenolpyruvate + H2O (R00658, EC 4.2.1.11). Catalysed by enolase 1/2/3: CF65_01020.
  2-Phospho-D-glycerate <=> 3-Phospho-D-glycerate (R01518, EC 5.4.2.11). Catalysed by 2,3-bisphosphoglycerate-dependent phosphoglycerate mutase: CF65_00453.
  Ammonia <=> Carbamoyl phosphate. ATP + Ammonia + HCO3- <=> ADP + Carbamoyl phosphate + H2O (R00150, EC 2.7.2.2). Catalysed by carbamate kinase: CF65_00380.
  L-Proline <=> (S)-1-Pyrroline-5-carboxylate. L-Proline + NAD+ <=> (S)-1-Pyrroline-5-carboxylate + NADH + H+ (R01248, EC 1.5.1.2). Catalysed by pyrroline-5-carboxylate reductase: CF65_02961.
  L-Proline <=> (S)-1-Pyrroline-5-carboxylate. L-Proline + NADP+ <=> (S)-1-Pyrroline-5-carboxylate + NADPH + H+ (R01251, EC 1.5.1.2). Catalysed by pyrroline-5-carboxylate reductase: CF65_02961.
  CDP-diacylglycerol <=> Phosphatidylserine. CDP-diacylglycerol + L-Serine <=> CMP + Phosphatidylserine (R01800, EC 2.7.8.8). Catalysed by CDP-diacylglycerol---serine O-phosphatidyltransferase: CF65_01442.
  Phosphatidylserine <=> Phosphatidylethanolamine. Phosphatidylserine <=> Phosphatidylethanolamine + CO2 (R02055, EC 4.1.1.65). Catalysed by phosphatidylserine decarboxylase: CF65_00281.
  Phosphatidate <=> CDP-diacylglycerol. CTP + Phosphatidate <=> Diphosphate + CDP-diacylglycerol (R01799, EC 2.7.7.41). Catalysed by phosphatidate cytidylyltransferase: CF65_00605, CF65_00616.
  Phosphatidate <=> 1-Acyl-sn-glycerol 3-phosphate. Phosphatidate + CoA <=> 1-Acyl-sn-glycerol 3-phosphate + Acyl-CoA (R02241, EC 2.3.1.51). Catalysed by 1-acyl-sn-glycerol-3-phosphate acyltransferase: CF65_02977.
  1,2-Diacyl-sn-glycerol <=> Phosphatidate. ATP + 1,2-Diacyl-sn-glycerol <=> ADP + Phosphatidate (R02240, EC 2.7.1.107). Catalysed by diacylglycerol kinase (ATP): CF65_01074.
  ADP <=> ATP. ATP + NDP <=> ADP + Nucleoside triphosphate (R00331, EC 2.7.4.6). Catalysed by nucleoside-diphosphate kinase: CF65_00722.
  L-Glutamate 5-semialdehyde <=> L-Glutamyl 5-phosphate. L-Glutamate 5-semialdehyde + Orthophosphate + NADP+ <=> L-Glutamyl 5-phosphate + NADPH + H+ (R03313, EC 1.2.1.41). Catalysed by glutamate-5-semialdehyde dehydrogenase: CF65_02922.
  sn-Glycerol 3-phosphate <=> Glycerone phosphate. sn-Glycerol 3-phosphate + NAD+ <=> Glycerone phosphate + NADH + H+ (R00842, EC 1.1.1.94). Catalysed by glycerol-3-phosphate dehydrogenase (NAD(P)+): CF65_01503.
  sn-Glycerol 3-phosphate <=> Glycerone phosphate. sn-Glycerol 3-phosphate + NADP+ <=> Glycerone phosphate + NADPH + H+ (R00844, EC 1.1.1.94). Catalysed by glycerol-3-phosphate dehydrogenase (NAD(P)+): CF65_01503.
  sn-Glycerol 3-phosphate <=> Glycerone phosphate. sn-Glycerol 3-phosphate + FAD <=> Glycerone phosphate + FADH2 (R00848, EC 1.1.5.3). Catalysed by glycerol-3-phosphate dehydrogenase: CF65_02021.
  sn-Glycerol 3-phosphate <=> 1-Acyl-sn-glycerol 3-phosphate. sn-Glycerol 3-phosphate + Acyl-CoA <=> 1-Acyl-sn-glycerol 3-phosphate + CoA (R00851, EC 2.3.1.15). Catalysed by glycerol-3-phosphate O-acyltransferase: CF65_01391.
  sn-Glycerol 3-phosphate <=> 1-Acyl-sn-glycerol 3-phosphate. Acyl phosphate + sn-Glycerol 3-phosphate <=> 1-Acyl-sn-glycerol 3-phosphate + Orthophosphate (R12241, EC 2.3.1.275). Catalysed by acyl phosphate:glycerol-3-phosphate acyltransferase: CF65_00075.
  D-Ribulose 5-phosphate <=> D-Xylulose 5-phosphate (R01529, EC 5.1.3.1). Catalysed by ribulose-phosphate 3-epimerase: CF65_01419.
  D-Fructose 6-phosphate <=> D-Fructose 1,6-bisphosphate. ATP + D-Fructose 6-phosphate <=> ADP + D-Fructose 1,6-bisphosphate (R00756, EC 2.7.1.11). Catalysed by 6-phosphofructokinase 1: CF65_02993.
  D-Fructose 1,6-bisphosphate <=> Glycerone phosphate + D-Glyceraldehyde 3-phosphate (R01068, EC 4.1.2.13). Catalysed by fructose-bisphosphate aldolase, class II: CF65_01436.
  D-Glyceraldehyde 3-phosphate <=> Glycerone phosphate (R01015, EC 5.3.1.1). Catalysed by triosephosphate isomerase (TIM): CF65_00190.
  D-Glyceraldehyde 3-phosphate <=> 3-Phospho-D-glyceroyl phosphate. D-Glyceraldehyde 3-phosphate + Orthophosphate + NAD+ <=> 3-Phospho-D-glyceroyl phosphate + NADH + H+ (R01061, EC 1.2.1.12). Catalysed by glyceraldehyde 3-phosphate dehydrogenase (phosphorylating): CF65_02309.
  D-Glyceraldehyde 3-phosphate + D-Fructose 6-phosphate <=> D-Erythrose 4-phosphate + D-Xylulose 5-phosphate. D-Fructose 6-phosphate + D-Glyceraldehyde 3-phosphate <=> D-Erythrose 4-phosphate + D-Xylulose 5-phosphate (R01067, EC 2.2.1.1). Catalysed by transketolase: CF65_01563, CF65_02563, CF65_02565.
  D-Glyceraldehyde 3-phosphate + Sedoheptulose 7-phosphate <=> D-Xylulose 5-phosphate + D-Ribose 5-phosphate. Sedoheptulose 7-phosphate + D-Glyceraldehyde 3-phosphate <=> D-Ribose 5-phosphate + D-Xylulose 5-phosphate (R01641, EC 2.2.1.1). Catalysed by transketolase: CF65_01563, CF65_02563, CF65_02565.
  D-Ribose 5-phosphate <=> 5-Phospho-alpha-D-ribose 1-diphosphate. ATP + D-Ribose 5-phosphate <=> AMP + 5-Phospho-alpha-D-ribose 1-diphosphate (R01049, EC 2.7.6.1). Catalysed by ribose-phosphate pyrophosphokinase: CF65_02747.
  D-Ribose 5-phosphate <=> D-Ribulose 5-phosphate (R01056, EC 5.3.1.6). Catalysed by ribose 5-phosphate isomerase A: CF65_02374.
  D-Glyceraldehyde 3-phosphate + Sedoheptulose 7-phosphate <=> D-Erythrose 4-phosphate + D-Fructose 6-phosphate. Sedoheptulose 7-phosphate + D-Glyceraldehyde 3-phosphate <=> D-Erythrose 4-phosphate + D-Fructose 6-phosphate (R08575, EC 2.2.1.2). Catalysed by transaldolase: CF65_01564.
  D-Fructose 6-phosphate <=> D-Fructose 1,6-bisphosphate. D-Fructose 1,6-bisphosphate + H2O <=> D-Fructose 6-phosphate + Orthophosphate (R00762, EC 3.1.3.11). Catalysed by fructose-1,6-bisphosphatase II: CF65_01499; fructose-1,6-bisphosphatase I: CF65_02930.
  2-Oxoadipate <=> Glutaryl-CoA. 2-Oxoadipate + CoA + NAD+ <=> Glutaryl-CoA + CO2 + NADH + H+ (R01933, EC 1.2.1.-). Catalysed by dihydrolipoyl dehydrogenase: CF65_01988; 2-oxoglutarate dehydrogenase E2 component (dihydrolipoamide succinyltransferase): CF65_02704.
  Indole <=> L-Tryptophan. L-Serine + Indole <=> L-Tryptophan + H2O (R00674, EC 4.2.1.20). Catalysed by tryptophan synthase alpha chain: CF65_02208; tryptophan synthase beta chain: CF65_02206.
  Prephenate <=> 3-(4-Hydroxyphenyl)pyruvate. Prephenate + NAD+ <=> 3-(4-Hydroxyphenyl)pyruvate + CO2 + NADH + H+ (R01728, EC 1.3.1.12). Catalysed by chorismate mutase / prephenate dehydrogenase: CF65_01996.
  (S)-Malate <=> Fumarate. (S)-Malate <=> Fumarate + H2O (R01082, EC 4.2.1.2). Catalysed by fumarate hydratase, class II: CF65_01717.
  alpha-D-Glucose 6-phosphate <=> beta-D-Glucose 6-phosphate (R02739, EC 5.1.3.15, 5.3.1.9). Catalysed by glucose-6-phosphate 1-epimerase: CF65_02602; glucose-6-phosphate isomerase: CF65_01624.
  beta-D-Glucose 6-phosphate <=> D-Glucono-1,5-lactone 6-phosphate. beta-D-Glucose 6-phosphate + NADP+ <=> D-Glucono-1,5-lactone 6-phosphate + NADPH + H+ (R02736, EC 1.1.1.363, 1.1.1.49). Catalysed by glucose-6-phosphate 1-dehydrogenase: CF65_01167.
  D-Glucono-1,5-lactone 6-phosphate <=> 6-Phospho-D-gluconate. D-Glucono-1,5-lactone 6-phosphate + H2O <=> 6-Phospho-D-gluconate (R02035, EC 3.1.1.31). Catalysed by 6-phosphogluconolactonase: CF65_01168.
  6-Phospho-D-gluconate <=> D-Ribulose 5-phosphate. 6-Phospho-D-gluconate + NADP+ <=> D-Ribulose 5-phosphate + CO2 + NADPH + H+ (R01528, EC 1.1.1.44). Catalysed by 6-phosphogluconate dehydrogenase: CF65_01175.
  6-Phospho-D-gluconate <=> D-Ribulose 5-phosphate. 6-Phospho-D-gluconate + NAD+ <=> D-Ribulose 5-phosphate + CO2 + NADH + H+ (R10221, EC 1.1.1.343). Catalysed by 6-phosphogluconate dehydrogenase: CF65_01175.
  beta-D-Glucose 6-phosphate <=> D-Glucono-1,5-lactone 6-phosphate. beta-D-Glucose 6-phosphate + NAD+ <=> D-Glucono-1,5-lactone 6-phosphate + NADH + H+ (R10907, EC 1.1.1.363). Catalysed by glucose-6-phosphate 1-dehydrogenase: CF65_01167.
  alpha-D-Glucose 6-phosphate <=> beta-D-Fructose 6-phosphate (R02740, EC 5.3.1.9). Catalysed by glucose-6-phosphate isomerase: CF65_01624.
  alpha-D-Glucose 6-phosphate <=> D-Fructose 6-phosphate (R13199, EC 5.3.1.9). Catalysed by glucose-6-phosphate isomerase: CF65_01624.
  D-Gluconic acid <=> 6-Phospho-D-gluconate. ATP + D-Gluconic acid <=> ADP + 6-Phospho-D-gluconate (R01737, EC 2.7.1.12). Catalysed by gluconokinase: CF65_02671.
  D-Glucose 6-phosphate <=> D-Fructose 6-phosphate (R00771, EC 5.3.1.9). Catalysed by glucose-6-phosphate isomerase: CF65_01624.
  1D-myo-Inositol 3-phosphate <=> myo-Inositol. 1D-myo-Inositol 3-phosphate + H2O <=> myo-Inositol + Orthophosphate (R01187, EC 3.1.3.25). Catalysed by myo-inositol-1(or 4)-monophosphatase: CF65_00705, CF65_02793.
  myo-Inositol <=> 2,4,6/3,5-Pentahydroxycyclohexanone. myo-Inositol + NAD+ <=> 2,4,6/3,5-Pentahydroxycyclohexanone + NADH + H+ (R01183, EC 1.1.1.18). Catalysed by myo-inositol 2-dehydrogenase / D-chiro-inositol 1-dehydrogenase: CF65_02802.
  Starch <=> D-Glucose 1-phosphate. Starch + Orthophosphate <=> Amylose + D-Glucose 1-phosphate (R02111, EC 2.4.1.1). Catalysed by glycogen phosphorylase: CF65_01982, CF65_02094; 4-alpha-glucanotransferase: CF65_01981.
  Starch <=> Maltose + Dextrin. Starch <=> Dextrin + Maltose (R02112, EC 3.2.1.1). Catalysed by alpha-amylase: CF65_01648.
  Maltodextrin <=> Maltose. Maltodextrin + H2O <=> Maltose (R11262, EC 3.2.1.1). Catalysed by alpha-amylase: CF65_01648.
  L-Homoserine <=> O-Succinyl-L-homoserine. Succinyl-CoA + L-Homoserine <=> CoA + O-Succinyl-L-homoserine (R01777, EC 2.3.1.46). Catalysed by homoserine O-acetyltransferase/O-succinyltransferase: CF65_02004.
  O-Succinyl-L-homoserine <=> Succinate + L-Cystathionine. O-Succinyl-L-homoserine + L-Cysteine <=> L-Cystathionine + Succinate (R03260, EC 2.5.1.48). Catalysed by cystathionine gamma-synthase: CF65_02917.
  Succinate <=> Succinyl-CoA. ATP + Succinate + CoA <=> ADP + Orthophosphate + Succinyl-CoA (R00405, EC 6.2.1.5). Catalysed by succinyl-CoA synthetase alpha subunit: CF65_02700; succinyl-CoA synthetase beta subunit: CF65_02702.
  Succinate <=> Fumarate. Quinone + Succinate <=> Hydroquinone + Fumarate (R02164, EC 1.3.5.1). Catalysed by succinate dehydrogenase flavoprotein subunit: CF65_00804; succinate dehydrogenase iron-sulfur subunit: CF65_00805; succinate dehydrogenase subunit C: CF65_00806; succinate dehydrogenase subunit D: CF65_00807.
  Fe-coproporphyrin III <=> Coproporphyrin III. Fe-coproporphyrin III + 2 H+ <=> Coproporphyrin III + Fe2+ (R11329, EC 4.99.1.9). Catalysed by protoporphyrin/coproporphyrin ferrochelatase: CF65_02461.
  Aminofructose 6-phosphate <=> Iminoerythrose 4-phosphate. Aminofructose 6-phosphate + D-Ribose 5-phosphate <=> Iminoerythrose 4-phosphate + Sedoheptulose 7-phosphate (R06590, EC 2.2.1.1). Catalysed by transketolase: CF65_01563, CF65_02563, CF65_02565.
  AMP <=> ADP. ATP + AMP <=> 2 ADP (R00127, EC 2.7.4.3). Catalysed by adenylate kinase: CF65_01881.
  IMP <=> Xanthosine 5'-phosphate. IMP + NAD+ + H2O <=> Xanthosine 5'-phosphate + NADH + H+ (R01130, EC 1.1.1.205). Catalysed by IMP dehydrogenase: CF65_00629.
  Xanthosine 5'-phosphate <=> Xanthine. Xanthosine 5'-phosphate + Diphosphate <=> Xanthine + 5-Phospho-alpha-D-ribose 1-diphosphate (R02142, EC 2.4.2.22, 2.4.2.8). Catalysed by hypoxanthine phosphoribosyltransferase: CF65_00141; xanthine phosphoribosyltransferase: CF65_00915.
  Xanthosine 5'-phosphate <=> Xanthosine. Xanthosine 5'-phosphate + H2O <=> Xanthosine + Orthophosphate (R02719, EC 3.1.3.5). Catalysed by 5'/3'-nucleotidase: CF65_01411; 5'-nucleotidase / UDP-sugar diphosphatase: CF65_00536.
  Xanthosine <=> Xanthine. Xanthosine + Orthophosphate <=> Xanthine + alpha-D-Ribose 1-phosphate (R02297, EC 2.4.2.1). Catalysed by purine-nucleoside phosphorylase: CF65_00488.
  L-Asparagine <=> L-Aspartate. ATP + L-Aspartate + Ammonia <=> AMP + Diphosphate + L-Asparagine (R00483, EC 6.3.1.1). Catalysed by aspartate--ammonia ligase: CF65_00386.
  L-Asparagine <=> L-Aspartate. L-Asparagine + H2O <=> L-Aspartate + Ammonia (R00485, EC 3.5.1.1). Catalysed by L-asparaginase: CF65_00096.
  Ethanol <=> Acetaldehyde. Ethanol + NAD+ <=> Acetaldehyde + NADH + H+ (R00754, EC 1.1.1.1). Catalysed by S-(hydroxymethyl)glutathione dehydrogenase / alcohol dehydrogenase: CF65_01114; acetaldehyde dehydrogenase / alcohol dehydrogenase: CF65_02784.
  L-Leucine <=> 4-Methyl-2-oxopentanoate. L-Leucine + 2-Oxoglutarate <=> 4-Methyl-2-oxopentanoate + L-Glutamate (R01090, EC 2.6.1.42). Catalysed by branched-chain amino acid aminotransferase: CF65_01796.
  alpha-D-Glucose <=> beta-D-Glucose (R01602, EC 5.1.3.3). Catalysed by aldose 1-epimerase: CF65_00744.
  2-(Formamido)-N1-(5'-phosphoribosyl)acetamidine <=> Aminoimidazole ribotide. ATP + 2-(Formamido)-N1-(5'-phosphoribosyl)acetamidine <=> ADP + Orthophosphate + Aminoimidazole ribotide (R04208, EC 6.3.3.1). Catalysed by phosphoribosylformylglycinamidine cyclo-ligase: CF65_01206.
  1-(5'-Phosphoribosyl)-5-amino-4-(N-succinocarboxamide)-imidazole <=> 1-(5'-Phosphoribosyl)-5-amino-4-imidazolecarboxamide. 1-(5'-Phosphoribosyl)-5-amino-4-(N-succinocarboxamide)-imidazole <=> Fumarate + 1-(5'-Phosphoribosyl)-5-amino-4-imidazolecarboxamide (R04559, EC 4.3.2.2). Catalysed by adenylosuccinate lyase: CF65_01107.
  UDP-glucose <=> D-Glucose 1-phosphate. UTP + D-Glucose 1-phosphate <=> Diphosphate + UDP-glucose (R00289, EC 2.7.7.9). Catalysed by UTP--glucose-1-phosphate uridylyltransferase: CF65_01014.
  Sucrose <=> D-Fructose. Sucrose + H2O <=> D-Fructose + D-Glucose (R00801, EC 3.2.1.20). Catalysed by alpha-glucosidase: CF65_02388.
  Enzyme N6-(dihydrolipoyl)lysine + NAD+ <=> Enzyme N6-(lipoyl)lysine + NADH + H+ (R07618, EC 1.8.1.4). Catalysed by dihydrolipoyl dehydrogenase: CF65_01988.

Other genes on the map
  CF65_00581: thiosulfate sulfurtransferase GlpE, putative [K02439; EC 2.8.1.1]
  CF65_00273: fatty acid/phospholipid synthesis protein,putative' [K03621; EC 2.3.1.274]

Modules complete in this genome
  Cysteine biosynthesis, serine => cysteine (M00021)
  Shikimate pathway, phosphoenolpyruvate + erythrose-4P => chorismate (M00022)
  Tryptophan biosynthesis, chorismate => tryptophan (M00023)
  Riboflavin biosynthesis, plants and bacteria, GTP => riboflavin/FMN/FAD (M00125)
  Threonine biosynthesis, aspartate => homoserine => threonine (M00018)
  Heme biosynthesis, plants and bacteria, glutamate => heme (M00121)
  dTDP-L-Rha biosynthesis, Glc-1P => dTDP-L-Rha (M00793)
